A KEGG organism pathway
Organism: Chlamydia abortus S26/3 (Prokaryotes > Bacteria > Chlamydiota > Chlamydia)
Projected from a reference pathway through KEGG orthologs, so not all of it need apply to this organism.

Genes:
* cysteine desulfurase (CAB387): putative cysteine desulfurase [K04487; EC 2.8.1.7]
* cysteine desulfurase (CAB873): putative cysteine desulfurase [K04487; EC 2.8.1.7]
* trmU (CAB345): tRNA-methyltransferase [K00566; EC 2.8.1.13]

Compounds on the reference map, across all species:
S-Adenosyl-L-methionine; L-Alanine; GTP; L-Cysteine; Thiamine; tRNA uridine; Molybdopterin; tRNA containing 2-thiouridine; Molybdoenzyme molybdenum cofactor; Precursor Z

The pathway described above: Sulfur relay system - Chlamydia abortus S26/3
KEGG pathway cab04122
Class: Genetic Information Processing > Folding, sorting and degradation

Ubiquitin and ubiquitin-like proteins (Ubls) are signalling messengers that control many cellular functions, such as cell proliferation, apoptosis, and DNA repair. It is suggested that Ub-protein modification evolved from prokaryotic sulfurtransfer systems. Molybdenum cofactor (Moco) and thiamin are sulfur-containing cofactors whose biosynthesis includes a key sulfur transfer step that uses unique sulfur carrier proteins, MoaD and ThiS. Ubiquitin, MoaD, and ThiS are all structurally related proteins whose C-termini are activated through adenylation by homologous E1-like enzymes. s2T biosynthesis may share similar chemistry with Moco and thiamin synthesis. In Saccharomyces cerevisiae, Urm1 and Uba4 function as part of a ubl protein conjugation system, though they have sequence homology to bacterial sulfur-transfer enzymes and the ability to function in sulfur transfer.
